Pyruvate metabolism - Pseudomonas monteilii SB3101
KEGG pathway pmot00620
Organism: Pseudomonas monteilii SB3101 (Prokaryotes > Bacteria > other Gammaproteobacteria > Pseudomonas)
Derived from the reference map by orthology, which does not show that the pathway is active here.
Class: Metabolism > Carbohydrate metabolism

[Pyruvate oxidation, pyruvate => acetyl-CoA (module M00307, complete in this genome)]
1. Pyruvate + Thiamin diphosphate => 2-(alpha-Hydroxyethyl)thiamine diphosphate. Pyruvate + Thiamin diphosphate <=> 2-(alpha-Hydroxyethyl)thiamine diphosphate + CO2 (R00014, EC 1.2.4.1). Catalysed by pyruvate dehydrogenase E1 component: aceE (X970_27520).
2. 2-(alpha-Hydroxyethyl)thiamine diphosphate + Enzyme N6-(lipoyl)lysine <=> [Dihydrolipoyllysine-residue acetyltransferase] S-acetyldihydrolipoyllysine + Thiamin diphosphate (R03270, EC 1.2.4.1). Catalysed by pyruvate dehydrogenase E1 component: aceE.
3. [Dihydrolipoyllysine-residue acetyltransferase] S-acetyldihydrolipoyllysine <=> Acetyl-CoA + Enzyme N6-(dihydrolipoyl)lysine. Acetyl-CoA + Enzyme N6-(dihydrolipoyl)lysine <=> CoA + [Dihydrolipoyllysine-residue acetyltransferase] S-acetyldihydrolipoyllysine (R02569, EC 2.3.1.12). Catalysed by pyruvate dehydrogenase E2 component (dihydrolipoyllysine-residue acetyltransferase): X970_01180, X970_27515.
  Alternative to steps 1-3: Pyruvate => Acetyl-CoA. Pyruvate + CoA + NAD+ <=> Acetyl-CoA + CO2 + NADH + H+ (R00209, EC 1.2.1.104). Catalysed by pyruvate dehydrogenase E1 component: aceE; dihydrolipoyl dehydrogenase: X970_16805, X970_17935, X970_25420; pyruvate dehydrogenase E2 component (dihydrolipoyllysine-residue acetyltransferase): X970_01180, X970_27515.
4. Enzyme N6-(dihydrolipoyl)lysine <=> Enzyme N6-(lipoyl)lysine. Enzyme N6-(dihydrolipoyl)lysine + NAD+ <=> Enzyme N6-(lipoyl)lysine + NADH + H+ (R07618, EC 1.8.1.4). Catalysed by dihydrolipoyl dehydrogenase: X970_16805, X970_17935, X970_25420.

[CAM (Crassulacean acid metabolism), dark (module M00168, complete in this genome)]
1. Phosphoenolpyruvate + CO2 => Oxaloacetate. Orthophosphate + Oxaloacetate <=> H2O + Phosphoenolpyruvate + CO2 (R00345, EC 4.1.1.31). Catalysed by phosphoenolpyruvate carboxylase: X970_03920.
2. Oxaloacetate <=> (S)-Malate. (S)-Malate + NAD+ <=> Oxaloacetate + NADH + H+ (R00342, EC 1.1.1.37). Catalysed by malate dehydrogenase: X970_01675.

[Further reactions]
  (S)-Malate <=> Pyruvate + CO2. (S)-Malate + NADP+ <=> Pyruvate + CO2 + NADPH + H+ (R00216, EC 1.1.1.40). Catalysed by malate dehydrogenase (oxaloacetate-decarboxylating)(NADP+): X970_23970.
  Acetyl-CoA <=> Acetyl phosphate. Acetyl-CoA + Orthophosphate <=> CoA + Acetyl phosphate (R00230, EC 2.3.1.8). Catalysed by phosphate acetyltransferase: X970_02355.
  Pyruvate <=> Phosphoenolpyruvate. ATP + Pyruvate + H2O <=> AMP + Phosphoenolpyruvate + Orthophosphate (R00199, EC 2.7.9.2). Catalysed by pyruvate, water dikinase: X970_06255.
  Phosphoenolpyruvate => Pyruvate. ATP + Pyruvate <=> ADP + Phosphoenolpyruvate (R00200, EC 2.7.1.40). Catalysed by pyruvate kinase: X970_17410, X970_20770.
  Acetate <=> Acetyl adenylate. ATP + Acetate <=> Diphosphate + Acetyl adenylate (R00316, EC 6.2.1.1). Catalysed by acetyl-CoA synthetase: X970_06935, X970_18085, X970_22065.
  Acetyl adenylate <=> Acetyl-CoA. Acetyl adenylate + CoA <=> AMP + Acetyl-CoA (R00236, EC 6.2.1.1). Catalysed by acetyl-CoA synthetase: X970_06935, X970_18085, X970_22065.
  Acetyl-CoA => Acetoacetyl-CoA. 2 Acetyl-CoA <=> CoA + Acetoacetyl-CoA (R00238, EC 2.3.1.9). Catalysed by acetyl-CoA C-acetyltransferase: X970_01330, X970_06945, X970_15165, X970_21635.
  Acetyl-CoA => (S)-Malate. (S)-Malate + CoA <=> Acetyl-CoA + H2O + Glyoxylate (R00472, EC 2.3.3.9). Catalysed by malate synthase: X970_00085, X970_15130.
  Pyruvate => Oxaloacetate. ATP + Pyruvate + HCO3- <=> ADP + Orthophosphate + Oxaloacetate (R00344, EC 6.4.1.1). Catalysed by pyruvate carboxylase subunit A: X970_25325; pyruvate carboxylase subunit B: X970_25320.
  Oxaloacetate => Pyruvate. Oxaloacetate <=> Pyruvate + CO2 (R00217, EC 4.1.1.112). Catalysed by oxaloacetate decarboxylase: X970_20620.
  Pyruvate => Acetate. Pyruvate + Ubiquinone + H2O <=> Acetate + Ubiquinol + CO2 (R03145, EC 1.2.5.1). Catalysed by pyruvate dehydrogenase (quinone): X970_10115, X970_12255.
  Acetate <=> Acetyl-CoA. Succinyl-CoA + Acetate <=> Acetyl-CoA + Succinate (R10343, EC 2.8.3.18). Catalysed by succinyl-CoA:acetate CoA-transferase: X970_26445.
  Acetyl-CoA => Malonyl-CoA. ATP + Acetyl-CoA + HCO3- <=> ADP + Orthophosphate + Malonyl-CoA (R00742, EC 6.4.1.2). Catalysed by acetyl-CoA carboxylase, biotin carboxylase subunit: X970_01205; acetyl-CoA carboxylase carboxyl transferase subunit alpha: X970_04160; acetyl-CoA carboxylase carboxyl transferase subunit beta: X970_05895; acetyl-CoA carboxylase biotin carboxyl carrier protein: X970_01210.
  Acetyl-CoA => alpha-Isopropylmalate. alpha-Isopropylmalate + CoA <=> Acetyl-CoA + 3-Methyl-2-oxobutanoic acid + H2O (R01213, EC 2.3.3.13). Catalysed by 2-isopropylmalate synthase: X970_03465, X970_09495.
  (R)-Lactate => Pyruvate. (R)-Lactate + Acceptor <=> Pyruvate + Reduced acceptor (R00297, EC 1.1.99.6). Catalysed by D-lactate dehydrogenase: X970_22255.
  (R)-Lactate <=> Pyruvate. (R)-Lactate + NAD+ <=> Pyruvate + NADH + H+ (R00704, EC 1.1.1.28). Catalysed by D-lactate dehydrogenase: X970_04355.
  Oxaloacetate <=> Phosphoenolpyruvate. ATP + Oxaloacetate <=> ADP + Phosphoenolpyruvate + CO2 (R00341, EC 4.1.1.49). Catalysed by phosphoenolpyruvate carboxykinase (ATP): X970_27065.
  Phosphoenolpyruvate => Pyruvate. Nucleoside triphosphate + Pyruvate <=> NDP + Phosphoenolpyruvate (R02320, EC 2.7.1.40). Catalysed by pyruvate kinase: X970_17410, X970_20770.
  (S)-Malate <=> Fumarate. (S)-Malate <=> Fumarate + H2O (R01082, EC 4.2.1.2). Catalysed by fumarate hydratase, class I: X970_20780; fumarate hydratase, class II: X970_03085, fumC (X970_04880).
  (S)-Malate <=> Oxaloacetate. (S)-Malate + FAD <=> Oxaloacetate + FADH2 (R01257, EC 1.1.5.4). Catalysed by malate dehydrogenase (quinone): X970_02250, X970_06455, X970_07390, X970_13975, X970_19030.
  (S)-Lactate => Pyruvate. (S)-Lactate + 2 Ferricytochrome c <=> Pyruvate + 2 Ferrocytochrome c + 2 H+ (R00196, EC 1.1.2.3). Catalysed by L-lactate dehydrogenase (cytochrome): lldD (X970_22250).
  Ethanol <=> Acetaldehyde. Ethanol + NADP+ <=> Acetaldehyde + NADPH + H+ (R00746, EC 1.1.1.2). Catalysed by alcohol dehydrogenase (NADP+): X970_15510.
  Acetaldehyde <=> Acetyl-CoA. Acetaldehyde + CoA + NAD+ <=> Acetyl-CoA + NADH + H+ (R00228, EC 1.2.1.10). Catalysed by acetaldehyde dehydrogenase: X970_10545, X970_10620.
  Acetaldehyde <=> Acetate. Acetaldehyde + NAD+ + H2O <=> Acetate + NADH + H+ (R00710, EC 1.2.1.3). Catalysed by aldehyde dehydrogenase (NAD+): X970_14975.
  Acetaldehyde <=> Acetate. Acetaldehyde + NADP+ + H2O <=> Acetate + NADPH + H+ (R00711, EC 1.2.1.-). Catalysed by aldehyde dehydrogenase: X970_01140, X970_09120.
  Ethanol <=> Acetaldehyde. Ethanol + NAD+ <=> Acetaldehyde + NADH + H+ (R00754, EC 1.1.1.1). Catalysed by S-(hydroxymethyl)glutathione dehydrogenase / alcohol dehydrogenase: X970_04200; alcohol dehydrogenase, propanol-preferring: adhP (X970_15670).
  (R)-S-Lactoylglutathione => (R)-Lactate. (R)-S-Lactoylglutathione + H2O <=> Glutathione + (R)-Lactate (R01736, EC 3.1.2.6). Catalysed by hydroxyacylglutathione hydrolase: X970_02345, X970_16585.
  (R)-S-Lactoylglutathione <=> Methylglyoxal. (R)-S-Lactoylglutathione <=> Glutathione + Methylglyoxal (R02530, EC 4.4.1.5). Catalysed by lactoylglutathione lyase: X970_15225.
  Ethanol <=> Acetaldehyde. Ethanol + 2 Ferricytochrome c <=> 2 Ferrocytochrome c + Acetaldehyde + 2 H+ (R05198, EC 1.1.2.8). Catalysed by alcohol dehydrogenase (cytochrome c): X970_09090, X970_09115.
  Ethanol => Acetaldehyde. Ethanol + Ubiquinone <=> Acetaldehyde + Ubiquinol (R09479, EC 1.1.5.5). Catalysed by alcohol dehydrogenase (quinone), cytochrome c subunit: X970_13330, X970_14595.

[Other genes on the map]
  X970_21445: 2-ketogluconate reductase [K00090; EC 1.1.1.79, 1.1.1.81, 1.1.1.215]

[Modules complete in this genome]
  CAM (Crassulacean acid metabolism), dark (M00168)
  Pyruvate oxidation, pyruvate => acetyl-CoA (M00307)
